AGORA2 Streptococcus agalactiae GB00984: Pyrimidine synthesis
Organism: Streptococcus agalactiae GB00984
22 reactions and 18 genes.

1. Carbamoyl-Phosphate Synthase (Glutamine-Hydrolysing), EC 6.3.5.5
   2 ATP + L-glutamine + H2O + Bicarbonate -> 2 ADP + Carbamoyl phosphate + L-glutamate + 2 H+ + phosphate  (cytosol)
   Genes: 1154966.3.1204_1.peg or 1154966.3.1205_4.peg

2. aspartate carbamoyltransferase, EC 2.1.3.2
   L-aspartate + Carbamoyl phosphate -> N-Carbamoyl-L-aspartate + H+ + phosphate  (cytosol)

3. Dihydroorotase, EC 3.5.2.3
   (S)-dihydroorotate + H2O <-> N-Carbamoyl-L-aspartate + H+  (cytosol)
   Genes: 1154966.3.1655_6.peg or 1154966.3.92_6.peg or 1154966.3.93_6.peg

4. CTP Synthase (Glutamine), EC 6.3.4.2
   ATP + L-glutamine + H2O + UTP -> ADP + CTP + L-glutamate + 2 H+ + phosphate  (cytosol)
   Genes: 1154966.3.1772_19.peg

5. Fumarate dependent DHORD, EC 1.3.98.1
   (S)-dihydroorotate + Fumarate -> Orotate + Succinate  (cytosol)
   Genes: 1154966.3.1338_9.peg

6. Orotidine-5-phosphate pyrophosphate phosphoribosyltransferase, EC 2.4.2.10
   Orotate + 5-Phospho-alpha-D-ribose 1-diphosphate -> Orotidine 5-phosphate + Diphosphate  (cytosol)
   Genes: 1154966.3.91_13.peg

7. Orotidine-5-Phosphate Decarboxylase, EC 4.1.1.23
   H+ + Orotidine 5-phosphate -> CO2 + UMP  (cytosol)
   Genes: 1154966.3.90_14.peg

8. Uridine Kinase (ATP:Uridine), EC 2.7.1.213, 2.7.1.48
   ATP + Uridine -> ADP + H+ + UMP  (cytosol)
   Genes: SAG0375_RS112065 or udk [WP_001227823.1]

9. cytidine kinase (dCTP:Cytidine), EC 2.7.1.48
   Cytidine + dCTP -> CMP + dCDP + H+  (cytosol)
   Genes: SAG0375_RS112065

10. cytidine kinase (dUTP:Cytidine), EC 2.7.1.48
   Cytidine + dUTP -> CMP + dUDP + H+  (cytosol)
   Genes: SAG0375_RS112065

11. cytidine kinase (dATP:Cytidine), EC 2.7.1.48
   Cytidine + dATP -> CMP + dADP + H+  (cytosol)
   Genes: SAG0375_RS112065

12. cytidine kinase (dGTP:Cytidine), EC 2.7.1.48
   Cytidine + dGTP -> CMP + dGDP + H+  (cytosol)
   Genes: SAG0375_RS112065

13. cytidine kinase (dTTP:Cytidine), EC 2.7.1.48
   Cytidine + dTTP -> CMP + dTDP + H+  (cytosol)
   Genes: SAG0375_RS112065

14. uridine kinase (GTP:Uridine), EC 2.7.1.48
   GTP + Uridine -> GDP + H+ + UMP  (cytosol)
   Genes: SAG0375_RS112065 or udk [WP_001227823.1]

15. uridine kinase (ITP:Uridine), EC 2.7.1.48
   ITP(3-) + Uridine -> H+ + IDP(3-) + UMP  (cytosol)
   Genes: SAG0375_RS112065 or udk [WP_001227823.1]

16. uridine kinase (UTP:Uridine), EC 2.7.1.48
   Uridine + UTP -> H+ + UDP + UMP  (cytosol)
   Genes: SAG0375_RS112065

17. uridine kinase (dCTP:Uridine), EC 2.7.1.48
   dCTP + Uridine -> dCDP + H+ + UMP  (cytosol)
   Genes: SAG0375_RS112065

18. uridine kinase (dUTP:Uridine), EC 2.7.1.48
   dUTP + Uridine -> dUDP + H+ + UMP  (cytosol)
   Genes: SAG0375_RS112065

19. uridine kinase (dATP:Uridine), EC 2.7.1.48
   dATP + Uridine -> dADP + H+ + UMP  (cytosol)
   Genes: SAG0375_RS112065

20. uridine kinase (dGTP:Uridine), EC 2.7.1.48
   dGTP + Uridine -> dGDP + H+ + UMP  (cytosol)
   Genes: SAG0375_RS112065

21. uridine kinase (dTTP:Uridine), EC 2.7.1.48
   dTTP + Uridine -> dTDP + H+ + UMP  (cytosol)
   Genes: SAG0375_RS112065

22. yUMP synthetase, EC 4.2.1.70
   alpha-D-Ribose 5-phosphate + uracil <-> H2O + Pseudouridine 5-phosphate  (cytosol)
   Genes: (SAG0375_RS113240 and SAG0375_RS120030) or ((WP_001222207.1 or SAG0375_RS114245) and (SAG0375_RS111945 or SAG0375_RS116260) and unknown genes and SAG0375_RS116030 and unknown gene)